A KEGG organism pathway
Organism: Mycobacterium tuberculosis Haarlem (Prokaryotes > Bacteria > Actinomycetota > Mycobacterium)
Derived from the reference map by orthology, which does not show that the pathway is active here.

[Reaction sequence 1 (genes listed for only part of it)]
1. Phosphoenolpyruvate + D-Erythrose 4-phosphate => 2-Dehydro-3-deoxy-D-arabino-heptonate 7-phosphate. Phosphoenolpyruvate + D-Erythrose 4-phosphate + H2O <=> 2-Dehydro-3-deoxy-D-arabino-heptonate 7-phosphate + Orthophosphate (R01826, EC 2.5.1.54). Catalysed by 3-deoxy-7-phosphoheptulonate synthase: TBHG_02130.
2. 2-Dehydro-3-deoxy-D-arabino-heptonate 7-phosphate => 3-Dehydroquinate. 2-Dehydro-3-deoxy-D-arabino-heptonate 7-phosphate <=> 3-Dehydroquinate + Orthophosphate (R03083, EC 4.2.3.4). Catalysed by 3-dehydroquinate synthase: TBHG_02474.
3. 3-Dehydroquinate <=> 3-Dehydroshikimate. 3-Dehydroquinate <=> 3-Dehydroshikimate + H2O (R03084, EC 4.2.1.10). Catalysed by 3-dehydroquinate dehydratase II: TBHG_02473.
4. 3-Dehydroshikimate <=> Shikimate. Reaction R02413. No gene is listed for this step.
5. Shikimate => Shikimate 3-phosphate. ATP + Shikimate <=> ADP + Shikimate 3-phosphate (R02412, EC 2.7.1.71). Catalysed by shikimate kinase: TBHG_02475.
6. Shikimate 3-phosphate <=> 5-O-(1-Carboxyvinyl)-3-phosphoshikimate. Phosphoenolpyruvate + Shikimate 3-phosphate <=> Orthophosphate + 5-O-(1-Carboxyvinyl)-3-phosphoshikimate (R03460, EC 2.5.1.19). Catalysed by 3-phosphoshikimate 1-carboxyvinyltransferase: TBHG_03163.
7. 5-O-(1-Carboxyvinyl)-3-phosphoshikimate => Chorismate. 5-O-(1-Carboxyvinyl)-3-phosphoshikimate <=> Chorismate + Orthophosphate (R01714, EC 4.2.3.5). Catalysed by chorismate synthase: TBHG_02476.

[Reaction sequence 2]
1. Chorismate => Anthranilate. Chorismate + Ammonia <=> Anthranilate + Pyruvate + H2O (R00985, EC 4.1.3.27). Catalysed by anthranilate synthase component I: TBHG_01570. Alternatively: Chorismate + L-Glutamine <=> Anthranilate + Pyruvate + L-Glutamate (R00986, EC 4.1.3.27). Catalysed by anthranilate synthase component I: TBHG_01570.
2. Anthranilate <=> N-(5-Phospho-D-ribosyl)anthranilate. N-(5-Phospho-D-ribosyl)anthranilate + Diphosphate <=> Anthranilate + 5-Phospho-alpha-D-ribose 1-diphosphate (R01073, EC 2.4.2.18). Catalysed by anthranilate phosphoribosyltransferase: TBHG_02144.
3. N-(5-Phospho-D-ribosyl)anthranilate <=> 1-(2-Carboxyphenylamino)-1-deoxy-D-ribulose 5-phosphate (R03509, EC 5.3.1.24). Catalysed by phosphoribosyl isomerase A: TBHG_01564.
4. 1-(2-Carboxyphenylamino)-1-deoxy-D-ribulose 5-phosphate <=> Indoleglycerol phosphate. 1-(2-Carboxyphenylamino)-1-deoxy-D-ribulose 5-phosphate <=> Indoleglycerol phosphate + CO2 + H2O (R03508, EC 4.1.1.48). Catalysed by indole-3-glycerol phosphate synthase: TBHG_01572.
5. Indoleglycerol phosphate <=> L-Tryptophan. L-Serine + Indoleglycerol phosphate <=> L-Tryptophan + D-Glyceraldehyde 3-phosphate + H2O (R02722, EC 4.2.1.20). Catalysed by tryptophan synthase alpha chain: TBHG_01574; tryptophan synthase beta chain: TBHG_01573.

[Reaction sequence 3]
1. Chorismate <=> Prephenate (R01715, EC 5.4.99.5). Catalysed by chorismate mutase: TBHG_01840, TBHG_00932.
2. Prephenate => Phenylpyruvate. Prephenate <=> Phenylpyruvate + H2O + CO2 (R01373, EC 4.2.1.51). Catalysed by prephenate dehydratase: TBHG_03776.
3. Phenylpyruvate <=> L-Phenylalanine. L-Phenylalanine + 2-Oxoglutarate <=> Phenylpyruvate + L-Glutamate (R00694, EC 2.6.1.9). Catalysed by histidinol-phosphate aminotransferase: TBHG_03710, TBHG_02184, TBHG_01561.

[Reaction sequence 4]
1. Chorismate <=> Prephenate. Reaction R01715 (TBHG_01840, TBHG_00932), as in step 1 of reaction sequence 3.
2. Prephenate <=> 3-(4-Hydroxyphenyl)pyruvate. Prephenate + NAD+ <=> 3-(4-Hydroxyphenyl)pyruvate + CO2 + NADH + H+ (R01728, EC 1.3.1.12). Catalysed by prephenate dehydrogenase: TBHG_03690.
3. 3-(4-Hydroxyphenyl)pyruvate <=> L-Tyrosine. L-Tyrosine + 2-Oxoglutarate <=> 3-(4-Hydroxyphenyl)pyruvate + L-Glutamate (R00734, EC 2.6.1.9). Catalysed by histidinol-phosphate aminotransferase: TBHG_03710, TBHG_02184, TBHG_01561.

[Further reactions]
  L-Arogenate => L-Phenylalanine. L-Arogenate <=> L-Phenylalanine + H2O + CO2 (R00691, EC 4.2.1.51). Catalysed by prephenate dehydratase: TBHG_03776.
  Indoleglycerol phosphate <=> Indole. Indoleglycerol phosphate <=> Indole + D-Glyceraldehyde 3-phosphate (R02340, EC 4.2.1.20). Catalysed by tryptophan synthase alpha chain: TBHG_01574; tryptophan synthase beta chain: TBHG_01573.
  Indole => L-Tryptophan. L-Serine + Indole <=> L-Tryptophan + H2O (R00674, EC 4.2.1.20). Catalysed by tryptophan synthase alpha chain: TBHG_01574; tryptophan synthase beta chain: TBHG_01573.

This pathway is Phenylalanine, tyrosine and tryptophan biosynthesis - Mycobacterium tuberculosis Haarlem.
KEGG pathway mtul00400
Class: Metabolism > Amino acid metabolism
